Others in Escherichia coli O104 H4 str GOS2
Subsystem of AGORA2 Escherichia coli O104 H4 str GOS2, a genome-scale metabolic model of Escherichia coli O104 H4 str GOS2, version 2.01. It holds 6 reactions and 8 genes.

1. Carnityl-CoA dehydratse, EC 4.2.1.149
   L-Carnitinyl-CoA <=> crotonobetainyl-CoA + H2O  (cytosol)
   Genes: IQC_RS0102620 or WP_000004397.1

2. 2,3-dihydroxybenzoate adenylate synthase, EC 2.7.7.58
   2,3-Dihydroxybenzoate + ATP + H+ => (2,3-Dihydroxybenzoyl)adenylate + Diphosphate  (cytosol)
   Genes: IQC_RS0113050

3. Protein arginine iminohydrolase
   L-Arginyl-Protein + H2O + H+ <=> Ammonium + Protein L-citrulline  (cytosol)
   Genes: IQC_RS0118665

4. NADPH protein-disulfide oxidoreductase
   NADP+ + Protein dithiol <=> H+ + NADPH + Protein disulfide  (cytosol)
   Genes: IQC_RS0112860

5. triphosphoribosyl-dephospho-CoA synthase
   ATP + Dephospho-CoA + H+ <=> Adenine + 2-(5-triphosphoribosyl)-3-dephospho-CoA  (cytosol)
   Genes: IQC_RS0116735 or WP_001386982.1

6. Peptide-methionine thioredoxin-disulfide S-oxidoreductase
   H2O + Peptide-L-methionine + Oxidized thioredoxin <=> Peptide-L-methionine (R)-S-oxide + Reduced thioredoxin  (cytosol)
   Genes: IQC_RS0126575

Genes: IQC_RS0102620, WP_000004397.1, IQC_RS0113050, IQC_RS0118665, IQC_RS0112860, IQC_RS0116735, WP_001386982.1, IQC_RS0126575